One subsystem of The Consensus Genome-Scale Metabolic Model of Yeast (kaistsystemsbiology/MEResource), a genome-scale metabolic model of Saccharomyces cerevisiae S288C: 94 reactions and 29 genes.
The model file names no subsystems; reactions are grouped by the subsystem or pathway that their identifiers have in BiGG, VMH, KEGG or MetaCyc, so a group may be only a fragment of its pathway.

1. 3-hexaprenyl-4,5-dihydroxybenzoate transport
   3-hexaprenyl-4,5-dihydroxybenzoic acid [cytoplasm] <=> 3-hexaprenyl-4,5-dihydroxybenzoic acid [mitochondrion]
   Evidence: PMID 11583838

2. ADP/ATP transporter, EC 2.7.4.6
   ADP [cytoplasm] + ATP [mitochondrion] <=> ADP [mitochondrion] + ATP [cytoplasm]
   Genes: PET9 or AAC3 or AAC1
   Evidence: PMID 22672422, 7003152, 14998997

3. aspartate-glutamate transporter
   L-aspartate [mitochondrion] + L-glutamate [cytoplasm] => L-aspartate [cytoplasm] + L-glutamate [mitochondrion]
   Genes: AGC1
   Evidence: PMID 14622413

4. carnithine-acetylcarnithine carrier
   (R)-carnitine [mitochondrion] + O-acetylcarnitine [cytoplasm] => (R)-carnitine [cytoplasm] + O-acetylcarnitine [mitochondrion]
   Genes: CRC1

5. citrate transport
   citrate [cytoplasm] + phosphoenolpyruvate [mitochondrion] <=> citrate [mitochondrion] + phosphoenolpyruvate [cytoplasm]
   Genes: CTP1

6. citrate transport
   (S)-malate [mitochondrion] + citrate [cytoplasm] <=> (S)-malate [cytoplasm] + citrate [mitochondrion]
   Genes: CTP1

7. citrate transport
   citrate [cytoplasm] + isocitrate [mitochondrion] <=> citrate [mitochondrion] + isocitrate [cytoplasm]
   Genes: CTP1

8. malate transport
   (S)-malate [cytoplasm] + phosphate [mitochondrion] => (S)-malate [mitochondrion] + phosphate [cytoplasm]
   Genes: DIC1

9. oxoglutarate/malate exchange
   (S)-malate [cytoplasm] + 2-oxoglutarate [mitochondrion] => (S)-malate [mitochondrion] + 2-oxoglutarate [cytoplasm]
   Genes: ODC2 or ODC1
   Evidence: PMID 16844075

10. coenzyme A transport
   coenzyme A [cytoplasm] => coenzyme A [mitochondrion]
   Genes: LEU5
   Evidence: PMID 11158296

11. CTP/CMP antiport
   CMP [mitochondrion] + CTP [cytoplasm] + 2 H+ [cytoplasm] => CMP [cytoplasm] + CTP [mitochondrion] + 2 H+ [mitochondrion]
   Genes: RIM2
   Evidence: PMID 16194150

12. D-lactate transport
   (R)-lactate [cytoplasm] + H+ [cytoplasm] => (R)-lactate [mitochondrion] + H+ [mitochondrion]
   Evidence: PMID 14871487

13. D-lactate/pyruvate antiport
   (R)-lactate [cytoplasm] + pyruvate [mitochondrion] <=> (R)-lactate [mitochondrion] + pyruvate [cytoplasm]
   Evidence: PMID 14871487

14. pyruvate transport
   H+ [cytoplasm] + pyruvate [cytoplasm] => H+ [mitochondrion] + pyruvate [mitochondrion]
   Genes: (MPC1 and MPC3) or (MPC1 and MPC2)
   Evidence: PMID 22628558

15. GTP/GDP translocase
   GDP [mitochondrion] + GTP [cytoplasm] + H+ [cytoplasm] => GDP [cytoplasm] + GTP [mitochondrion] + H+ [mitochondrion]
   Genes: GGC1
   Evidence: PMID 14998997

16. iron (II) transport
   iron(2+) [cytoplasm] => iron(2+) [mitochondrion]
   Genes: MRS3 or MRS4
   Evidence: PMID 9660806

17. isopentenyl diphosphate transport
   isopentenyl diphosphate [cytoplasm] <=> isopentenyl diphosphate [mitochondrion]
   Evidence: PMID 11583838

18. L-glutamate transport
   L-glutamate [cytoplasm] => L-glutamate [mitochondrion]
   Genes: AGC1
   Evidence: PMID 14622413

19. L-lactate transport
   (S)-lactate [cytoplasm] <=> (S)-lactate [mitochondrion]
   Genes: JEN1
   Evidence: PMID 17761666

20. ornithine transport
   H+ [cytoplasm] + ornithine [mitochondrion] => H+ [mitochondrion] + ornithine [cytoplasm]
   Genes: ORT1
   Evidence: PMID 10428783

21. oxaloacetate transport
   H+ [cytoplasm] + oxaloacetate [cytoplasm] => H+ [mitochondrion] + oxaloacetate [mitochondrion]
   Genes: OAC1

22. pentaprenyl diphosphate transport
   pentaprenyl diphosphate [cytoplasm] <=> pentaprenyl diphosphate [mitochondrion]
   Evidence: PMID 11583838

23. phosphate transport
   H+ [cytoplasm] + phosphate [cytoplasm] => H+ [mitochondrion] + phosphate [mitochondrion]
   Genes: PIC2 or MIR1

24. S-adenosyl-L-methionine transport
   S-adenosyl-L-methionine [cytoplasm] <=> S-adenosyl-L-methionine [mitochondrion]
   Genes: PET8
   Evidence: PMID 14609944

25. succinate transport
   phosphate [mitochondrion] + succinate [cytoplasm] => phosphate [cytoplasm] + succinate [mitochondrion]
   Genes: DIC1

26. succinate-fumarate transport
   fumarate [mitochondrion] + succinate [cytoplasm] => fumarate [cytoplasm] + succinate [mitochondrion]
   Genes: SFC1
   Evidence: PMID 9395087

27. thiamine diphosphate transport
   TDP [cytoplasm] => TDP [mitochondrion]
   Genes: TPC1
   Evidence: PMID 12411483

28. UTP/UMP antiport
   2 H+ [cytoplasm] + UMP [mitochondrion] + UTP [cytoplasm] => 2 H+ [mitochondrion] + UMP [cytoplasm] + UTP [mitochondrion]
   Genes: RIM2
   Evidence: PMID 16194150

29. arginine transport
   H+ [cytoplasm] + L-arginine [cytoplasm] => H+ [mitochondrion] + L-arginine [mitochondrion]
   Genes: RTC2
   Evidence: PMID 9874237

30. 2-dehydro-3-deoxy-D-arabino-heptonate7-phohsphate transport
   7-phospho-2-dehydro-3-deoxy-D-arabino-heptonic acid [cytoplasm] <=> 7-phospho-2-dehydro-3-deoxy-D-arabino-heptonic acid [mitochondrion]

31. 2-dehydropantoate transport
   2-dehydropantoate [cytoplasm] <=> 2-dehydropantoate [mitochondrion]

32. 2-isopropylmalate transport
   2-isopropylmalate [cytoplasm] <=> 2-isopropylmalate [mitochondrion]
   Genes: OAC1

33. 2-methyl-1-butanol transport
   2-methylbutanol [cytoplasm] <=> 2-methylbutanol [mitochondrion]

34. 2-methylbutanal transport
   2-methylbutanal [cytoplasm] <=> 2-methylbutanal [mitochondrion]

35. 2-methylpropanal transport
   isobutyraldehyde [cytoplasm] <=> isobutyraldehyde [mitochondrion]

36. 2-oxobutanoate transporter
   2-oxobutanoate [cytoplasm] <=> 2-oxobutanoate [mitochondrion]

37. 2-phenylethanol transport
   2-phenylethanol [mitochondrion] <=> 2-phenylethanol [cytoplasm]

38. 3-carboxy-4-methyl-2-oxopentanoate transport
   (2S)-2-isopropyl-3-oxosuccinate [cytoplasm] <=> (2S)-2-isopropyl-3-oxosuccinate [mitochondrion]

39. 3-methyl-2-oxopentanoate transport
   (S)-3-methyl-2-oxopentanoate [cytoplasm] <=> (S)-3-methyl-2-oxopentanoate [mitochondrion]

40. 3-methylbutanal transport
   3-methylbutanal [cytoplasm] <=> 3-methylbutanal [mitochondrion]

41. 3-octaprenyl-4-hydroxybenzoate transport
   3-hexaprenyl-4-hydroxybenzoic acid [cytoplasm] <=> 3-hexaprenyl-4-hydroxybenzoic acid [mitochondrion]

42. 4-aminobenzoate transport
   4-aminobenzoate [cytoplasm] <=> 4-aminobenzoate [mitochondrion]

43. 4-aminobutanal transport
   4-aminobutanal [cytoplasm] <=> 4-aminobutanal [mitochondrion]

44. 4-aminobutyrate transport
   gamma-aminobutyrate [cytoplasm] <=> gamma-aminobutyrate [mitochondrion]

45. 4-hydroxy-2-oxoglutarate transport
   4-hydroxy-2-oxoglutarate [cytoplasm] <=> 4-hydroxy-2-oxoglutarate [mitochondrion]

46. 4-hydroxybenzoate transport
   4-hydroxybenzoate [cytoplasm] <=> 4-hydroxybenzoate [mitochondrion]

47. acetaldehyde transport
   acetaldehyde [mitochondrion] <=> acetaldehyde [cytoplasm]

48. adenine transport
   adenine [cytoplasm] <=> adenine [mitochondrion]

49. adenosine 3',5'-bisphosphate transport
   adenosine 3',5'-bismonophosphate [cytoplasm] <=> adenosine 3',5'-bismonophosphate [mitochondrion]
   Genes: MRX21

50. asparagine transport
   L-asparagine [cytoplasm] => L-asparagine [mitochondrion]
   Genes: GNP1

51. CO2 transport
   carbon dioxide [cytoplasm] <=> carbon dioxide [mitochondrion]

52. D-erythrose 4-phosphate transport
   D-erythrose 4-phosphate [cytoplasm] <=> D-erythrose 4-phosphate [mitochondrion]

53. dhnpt transport, EC 5.1.99.
   7,8-dihydroneopterin [cytoplasm] <=> 7,8-dihydroneopterin [mitochondrion]

54. dihydrofolate transport
   dihydrofolic acid [cytoplasm] <=> dihydrofolic acid [mitochondrion]

55. dihydropteroate transport
   7,8-dihydropteroate [cytoplasm] <=> 7,8-dihydropteroate [mitochondrion]

56. dihydroxyacetone phosphate transport
   dihydroxyacetone phosphate [mitochondrion] <=> dihydroxyacetone phosphate [cytoplasm]
   Evidence: PMID 22672422

57. ethanol transport, mitochondrial
   ethanol [cytoplasm] <=> ethanol [mitochondrion]

58. farnesyl diphosphate transport
   farnesyl diphosphate [cytoplasm] <=> farnesyl diphosphate [mitochondrion]

59. formate transport
   formate [mitochondrion] => formate [cytoplasm]

60. glycerol-3-phosphate shuttle
   glycerol 3-phosphate [cytoplasm] <=> glycerol 3-phosphate [mitochondrion]
   Evidence: PMID 22672422

61. glycine transport
   L-glycine [cytoplasm] <=> L-glycine [mitochondrion]
   Genes: YMC1

62. glycoaldehyde transport
   glycolaldehyde [cytoplasm] <=> glycolaldehyde [mitochondrion]

63. guanine transport
   guanine [cytoplasm] <=> guanine [mitochondrion]

64. guanosine transport
   guanosine [cytoplasm] => guanosine [mitochondrion]

65. hydroxymethylglutaryl-CoA transport
   3-hydroxy-3-methylglutaryl-CoA [cytoplasm] <=> 3-hydroxy-3-methylglutaryl-CoA [mitochondrion]

66. indole-3-acetaldehyde transport
   indol-3-ylacetaldehyde [cytoplasm] <=> indol-3-ylacetaldehyde [mitochondrion]

67. indole-3-acetate transport
   indole-3-acetate [cytoplasm] <=> indole-3-acetate [mitochondrion]

68. isoamyl alcohol transport
   isoamylol [cytoplasm] <=> isoamylol [mitochondrion]

69. isobutyl alcohol transport
   isobutanol [cytoplasm] <=> isobutanol [mitochondrion]

70. L-alanine transport
   L-alanine [mitochondrion] => L-alanine [cytoplasm]

71. L-carnitine transport
   (R)-carnitine [mitochondrion] => (R)-carnitine [cytoplasm]
   Genes: CRC1

72. L-erythro-4-hydroxyglutamate transport
   erythro-4-hydroxy-L-glutamic acid [cytoplasm] <=> erythro-4-hydroxy-L-glutamic acid [mitochondrion]

73. L-isoleucine transport
   L-isoleucine [mitochondrion] => L-isoleucine [cytoplasm]

74. L-proline transport
   L-proline [cytoplasm] <=> L-proline [mitochondrion]

75. methionine transport
   L-methionine [mitochondrion] => L-methionine [cytoplasm]
   Genes: GNP1

76. NH3 transport
   ammonium [cytoplasm] <=> ammonium [mitochondrion]

77. O-acetylcarnintine transport into mitochondria
   O-acetylcarnitine [cytoplasm] => O-acetylcarnitine [mitochondrion]
   Genes: CRC1

78. O2 transport
   oxygen [cytoplasm] <=> oxygen [mitochondrion]

79. panthetheine 4'-phosphate transport
   pantetheine 4'-phosphate [cytoplasm] <=> pantetheine 4'-phosphate [mitochondrion]

80. phenylacetaldehyde transport
   phenylacetaldehyde [cytoplasm] <=> phenylacetaldehyde [mitochondrion]

81. PRPP transport
   PRPP [cytoplasm] <=> PRPP [mitochondrion]

82. pyrophosphate transport
   diphosphate [cytoplasm] <=> diphosphate [mitochondrion]

83. quinolinate transport
   quinolinate [cytoplasm] <=> quinolinate [mitochondrion]

84. riboflavin transport
   riboflavin [cytoplasm] => riboflavin [mitochondrion]

85. S-adenosyl-L-homocysteine transport
   S-adenosyl-L-homocysteine [cytoplasm] <=> S-adenosyl-L-homocysteine [mitochondrion]

86. serine transport
   L-serine [cytoplasm] <=> L-serine [mitochondrion]
   Genes: GNP1

87. threonine transport
   L-threonine [cytoplasm] => L-threonine [mitochondrion]
   Genes: GNP1

88. tryptophol transport
   tryptophol [cytoplasm] <=> tryptophol [mitochondrion]

89. tyrosine transport
   L-tyrosine [cytoplasm] => L-tyrosine [mitochondrion]

90. valine transport
   L-valine [cytoplasm] <=> L-valine [mitochondrion]

91. water diffusion
   H2O [cytoplasm] <=> H2O [mitochondrion]

92. proton leak
   H+ [cytoplasm] => H+ [mitochondrion]
   Evidence: PMID 22672422

93. N-acetyl-L-glutamate transport
   N-acetyl-L-glutamate [cytoplasm] <=> N-acetyl-L-glutamate [mitochondrion]

94. L-glutamine transport
   L-glutamine [cytoplasm] <=> L-glutamine [mitochondrion]

Subsystem: Transport, Mitochondrial